ALA transport in Acinetobacter baumannii strain 470.3774
Subsystem of iCN718 strain model 470.3774, a genome-scale metabolic model of Acinetobacter baumannii strain 470.3774. It holds 3 reactions and 1 gene.

1. L-alanine transport via ABC system (ALAabc)
   L-Alanine [extracellular space] + ATP C10H12N5O13P3 [cytosol] + H2O [cytosol] → ADP C10H12N5O10P2 [cytosol] + L-Alanine [cytosol] + H+ [cytosol] + Phosphate [cytosol]

2. L alanine reversible transport via proton symport (ALAt2r)
   L-Alanine [extracellular space] + H+ [extracellular space] → L-Alanine [cytosol] + H+ [cytosol]

3. Alanine-Sodium symporter (ALAt4)
   L-Alanine [extracellular space] + Sodium [extracellular space] → L-Alanine [cytosol] + Sodium [cytosol]
   Genes: ABAYE0689